Luo2022 - iLJ1162-genome-scale metabolic network Shewanella oneidensis MR-1 (matthew169169/aivc): Methane metabolism
Organism: Shewanella oneidensis MR-1
8 reactions and 8 genes.
The model file names no subsystems; reactions are grouped by the subsystem or pathway that their identifiers have in BiGG, VMH, KEGG or MetaCyc, so a group may be only a fragment of its pathway.

- H2O + S-Formylglutathione → GSH + Formate + H+ in the cytosol. S-Formylglutathione hydrolase (EC 3.1.2.12), encoded by G_SO_2055 [SO_2055].
- GSH + Formaldehyde → S-(Hydroxymethyl)glutathione in the cytosol. S-(hydroxymethyl)glutathione synthase (EC 4.4.1.22), encoded by G_SO_0883 [SO_0883] and G_SO_0081 [SO_0081].
- S-(Hydroxymethyl)glutathione → GSH + Formaldehyde in the cytosol. (reversible) (EC 4.4.1.22), encoded by G_SO_0883 [SO_0883] and G_SO_0081 [SO_0081].
- NADH + H+ + S-Formylglutathione → NAD + S-(Hydroxymethyl)glutathione in the cytosol. S-(hydroxymethyl)glutathione dehydrogenase (EC 1.-.-.-, 1.1.1.284), encoded by G_SO_2054 [SO_2054].
- NADH + H+ + S-Formylglutathione → NAD + S-(Hydroxymethyl)glutathione in the cytosol. S-(hydroxymethyl)glutathione dehydrogenase (EC 1.-.-.-, 1.1.1.284), encoded by G_SO_A0161 [SO_A0161].
- H2O + D-fructose-1,6-bisphosphate → Phosphate + D-fructose-6-phosphate in the cytosol. D-Fructose-1,6-bisphosphate 1-phosphohydrolase (EC 3.1.3.11), encoded by G_SO_3991 [SO_3991] and G_SO_2071 [SO_2071].
- D-fructose-1,6-bisphosphate → Glycerone-phosphate + Glyceraldehyde3-phosphate in the cytosol. D fructose 1 6 bisphosphate D glyceraldehyde 3 phosphate lyase glycerone phosphate forming (EC 4.1.2.13), encoded by G_SO_0933 [SO_0933].
- Glycerone-phosphate + Glyceraldehyde3-phosphate → D-fructose-1,6-bisphosphate in the cytosol. D_fructose_1_6_bisphosphate_D_glyceraldehyde_3_phosphate_lyase_glycerone_phosphate_forming_c0 (reversible) (EC 4.1.2.13), encoded by G_SO_0933 [SO_0933].

Genes: G_SO_2055, G_SO_3991, G_SO_2071, G_SO_0933, G_SO_0883, G_SO_0081, G_SO_2054, G_SO_A0161